One subsystem of AGORA2 Cutibacterium acnes PRP 38, a genome-scale metabolic model of Cutibacterium acnes PRP 38, version 2.01: 14 reactions and 21 genes.

1. Amide hydrolase
   Amide + H2O <-> R total + Ammonium  (cytosol)
   Genes: WP_002523245.1

2. cyclic 2,3-diphosphoglycerate synthase
   2,3-bisphosphonato-D-glycerate(5-) + ATP + H+ <-> ADP + Cyclic 2,3-bisphospho-D-glycerate + phosphate  (cytosol)
   Genes: TICEST70_RS0111145 or WP_002523050.1

3. D-Glyceraldehyde 3-phosphate phosphatase
   L-arginine + Glyceraldehyde 3-phosphate <-> H+ + L-N2-(2-Carboxyethyl)arginine + phosphate  (cytosol)
   Genes: WP_002550804.1 or TICEST70_RS01970

4. Carboxylic Acid Dissociation, EC 4.2.1.1
   CO2 + H2O <-> H+ + Bicarbonate  (cytosol)
   Genes: WP_002523705.1 or WP_002522699.1

5. Peptidylproline Cis-Trans-Isomerase, EC 5.2.1.8
   Peptidylproline-(Omega=0) <-> Peptidylproline-(Omega=180)  (cytosol)
   Genes: WP_002524160.1

6. S-Adenosyl-L-Methionine:2- (3-Carboxy-3-Aminopropyl)-L-Histidine Methyltransferase, EC 2.1.1.98
   Peptide-2-[3-Carboxy-3-(Methylammonio)Propyl]-L-Histidine + S-Adenosyl-L-homocysteine + H+ <-> Peptide-2-(3-Carboxy-3-Aminopropyl)-L-Histidine + S-Adenosyl-L-methionine  (cytosol)
   Genes: WP_002522758.1

7. S-Adenosyl-L-methionine:tRNA-uridine 3-(3-amino-3-carboxypropyl)transferase
   tRNA-Uridine + S-Adenosyl-L-methionine <-> 5-Methylthioadenosine + 5 H+ + tRNA 3-(3-amino-3-carboxypropyl)-uridine  (cytosol)
   Genes: TICEST70_RS04175

8. alcohol:NAD+ oxidoreductase
   2-Hydroxymethylnaphthalene + NAD+ <-> 2-Naphthaldehyde + H+ + NADH  (cytosol)
   Genes: TICEST70_RS08970 or TICEST70_RS02720 or TICEST70_RS07400 or WP_002523864.1 or WP_002523156.1 or TICEST70_RS05080

9. alcohol:NAD+ oxidoreductase
   1-Hydroxymethylnaphthalene + NAD+ <-> 1-Naphthaldehyde + H+ + NADH  (cytosol)
   Genes: TICEST70_RS08970 or TICEST70_RS02720 or TICEST70_RS07400 or WP_002523864.1 or TICEST70_RS05080 or WP_002523156.1

10. NAD+:peptide-diphthamide N-(ADP-D-ribosyl)transferase
   NAD+ + Peptide diphthamide <-> H+ + Nicotinamide + Peptide N-(ADP-D-ribosyl)diphthamide  (cytosol)
   Genes: WP_002516498.1 or TICEST70_RS01430

11. primary_alcohol:NAD+ oxidoreductase
   Primary alcohol + NAD+ <-> Aldehyde + H+ + NADH  (cytosol)
   Genes: WP_002523156.1 or TICEST70_RS05080 or WP_002523864.1 or TICEST70_RS08970 or TICEST70_RS07400 or TICEST70_RS02720

12. [Acetyl-CoA carboxylase] phosphate phosphohydrolase
   [Acetyl-CoA carboxylase] phosphate + H2O <-> [Acetyl-CoA carboxylase] + H+ + phosphate  (cytosol)
   Genes: WP_002514537.1

13. Peroxidase (Multiple Substrates), EC 1.11.1.21, 1.11.1.6, 1.11.1.7
   Hydrogen peroxide + methanol -> formaldehyde + 2 H2O  (cytosol)
   Genes: TICEST70_RS07075 or WP_002515777.1

14. Secondary_alcohol:NAD+ oxidoreductase
   Secondary alcohol + NAD+ <-> H+ + Ketone + NADH  (cytosol)
   Genes: WP_002523864.1 or TICEST70_RS05080 or WP_002523156.1 or TICEST70_RS02720 or TICEST70_RS07400 or TICEST70_RS08970

Genes: WP_002523245.1, TICEST70_RS0111145, WP_002523050.1, WP_002550804.1, TICEST70_RS01970, WP_002523705.1, WP_002522699.1, WP_002524160.1, WP_002522758.1, TICEST70_RS08970, TICEST70_RS02720, TICEST70_RS07400, WP_002523864.1, WP_002523156.1, TICEST70_RS05080, WP_002516498.1, TICEST70_RS01430, WP_002514537.1, TICEST70_RS07075, WP_002515777.1, TICEST70_RS04175

Subsystem: Miscellaneous